AGORA2 Ureaplasma parvum serovar 3 str ATCC 27815: Reactions with no subsystem
Organism: Ureaplasma parvum serovar 3 str ATCC 27815
3 reactions and 7 genes.

1. ATP synthase (four protons for one ATP) (ATPS4), EC 3.6.3.14
   ADP [cytosol] + 4 H+ [extracellular space] + phosphate [cytosol] => ATP [cytosol] + H2O [cytosol] + 3 H+ [cytosol]
   Genes: atpD [UPA3_RS00690] and unknown genes and (atpH [UPA3_RS00715] or UPA3_RS00710) and (atpC [UPA3_RS00685] or atpC [WP_006688897.1]) and unknown gene and UPA3_RS00705 and atpG [UPA3_RS00695]

2. flavin reductase (NAD) (FLVRx), EC 1.5.1.36, 1.5.1.41
   H+ + NADH + Riboflavin => NAD+ + Reduced riboflavin  (cytosol)
   Genes: UPA3_RS01775

3. bio1
   0.0079397 10-Formyltetrahydrofolate + 0.0079397 2-Demethylmenaquinone 8 + 0.0079397 5-Methyltetrahydrofolate + 0.0079397 acyl carrier protein + 0.0079397 Adenosylcobalamin + 0.26756 L-alanine + 0.0079397 S-Adenosyl-L-methionine + 0.1934 L-arginine + 0.14833 L-asparagine + 0.14833 L-aspartate + 41.2914 ATP + 0.0079397 calcium(2+) + 0.0079397 Chloride + 0.0085871 cardiolipin (tetraoctadecanoyl, n-C18:0) + 0.0085871 cardiolipin (14-methyl-hexadecanoyl, anteiso-C17) + 0.0085871 cardiolipin (15-methyl-hexadecanoyl, iso-C17) + 0.0079397 CoA + 0.0079397 Co2+ + 0.026124 CTP + 0.0079397 Cu2+ + 0.056954 L-cysteine + 0.020026 dATP + 0.0068544 dCTP + 0.0068544 dGTP + DNA replication + 0.020026 dTTP + 0.0079397 FAD + 0.0079397 Fe2+ + 0.0079397 Fe3+ + 0.261 L-glutamine + 0.261 L-glutamate + 0.40933 Glycine + 0.0079397 Reduced glutathione + 0.042403 GTP + 41.257 H+ + 0.081948 L-histidine + 0.27043 L-isoleucine + 0.0079397 potassium + 0.34746 L-leucine + 0.3237 L-lysine + 0.1135 L-methionine + 0.0079397 magnesium + 0.0079397 Mn2+ + 0.0079397 Menaquinone 8 + 0.0079397 NAD+ + 0.0079397 NADP+ + 0.0085871 phosphatidylethanolamine (dioctadecanoyl, n-C18:0) + 0.0085871 Phosphatidylethanolamine (14-methyl-hexadecanoyl, anteiso-C17) + 0.0085871 Phosphatidylethanolamine (15-methyl-hexadecanoyl, iso-C17) + 0.0085871 Phosphatidylglycerol (dioctadecanoyl, n-C18:0) + 0.0085871 Phosphatidylglycerol (14-methyl-hexadecanoyl, anteiso-C17) + 0.0085871 Phosphatidylglycerol (15-methyl-hexadecanoyl, iso-C17) + 0.17619 L-phenylalanine + 0.0079397 Protoheme + 0.16103 L-proline + Protein biosynthesis + 0.0079397 Putrescine + 0.0079397 Pyridoxal 5-phosphate + 0.0079397 Ubiquinone-8 + 0.0079397 Riboflavin + RNA transcription + 0.21675 L-serine + 0.0079397 Siroheme + 0.0079397 sulfate + 0.0079397 Spermidine + 0.0079397 5,6,7,8-Tetrahydrofolate + 0.0079397 Thiamine diphosphate + 0.18684 L-threonine + 0.054496 L-tryptophan + 0.11104 L-tyrosine + 0.028225 UTP + 0.30772 L-valine + 0.0079397 Zinc => 41.257 ADP + 0.0079397 apoprotein + Produced biomass + 0.0079397 Cobinamide + 0.0079397 5,6-Dimethylbenzimidazole + 45.354 H2O + 41.2491 phosphate + 0.18491 Diphosphate  (cytosol)

Genes: atpD, atpH, UPA3_RS00710, atpC, UPA3_RS00705, atpG, UPA3_RS01775